ModelinRefCondition_dcamp (SystemsBioinformatics/cbmpy): Transport
Organism: an organism or community that the file does not name
35 reactions.
The model file names no subsystems; reactions are grouped by the subsystem or pathway that their identifiers have in BiGG, VMH, KEGG or MetaCyc, so a group may be only a fragment of its pathway.

1. ETOHtpp
   Ethanol [periplasm] <=> Ethanol [cytosol]

2. D-fructose transport in via proton symport (periplasm)
   H+ [periplasm] + D-Fructose [periplasm] => H+ [cytosol] + D-Fructose [cytosol]

3. sucrose ABC transporter (periplasm)
   ATP [cytosol] + H2O [cytosol] + Sucrose [periplasm] => ADP [cytosol] + H+ [cytosol] + Phosphate [cytosol] + Sucrose [cytosol]

4. pyruvate transport via diffusion (periplasm to cytosol)
   H+ [periplasm] + Pyruvate [periplasm] <=> H+ [cytosol] + Pyruvate [cytosol]

5. spermidine transport in via proton symport
   H+ [periplasm] + Spermidine [periplasm] => H+ [cytosol] + Spermidine [cytosol]

6. alpha-ketoglutarate transport via diffusion (periplasm to cytosol)
   H+ [periplasm] + 2-Oxoglutarate [periplasm] <=> H+ [cytosol] + 2-Oxoglutarate [cytosol]

7. Cobalt (Co+2) ABC transporter (periplasm)
   ATP [cytosol] + H2O [cytosol] + Co2+ [periplasm] => ADP [cytosol] + H+ [cytosol] + Phosphate [cytosol] + Co2+ [cytosol]

8. ARGDH
   H2O [cytosol] + L-Arginine [cytosol] + FAD [cytosol] => Ammonium [cytosol] + 5-Guanidino-2-oxopentanoate [cytosol] + FADH2 [extracellular space]

9. Photon transport ext
   Photon [extracellular space] <=> Photon [periplasm]

10. Photon transport pp
   Photon [periplasm] <=> Photon [cytosol]

11. Copper (Cu+2) ABC transporter (periplasm)
   ATP [cytosol] + H2O [cytosol] + Cu2+ [periplasm] => ADP [cytosol] + H+ [cytosol] + Phosphate [cytosol] + Cu2+ [cytosol]

12. Copper (Cu+2) ABC transporter (periplasm), EC 3.6.3, 3.6.3.4
   ATP [cytosol] + H2O [cytosol] + Cu2+ [cytosol] => ADP [cytosol] + H+ [cytosol] + Phosphate [cytosol] + Cu2+ [thylakoid lumen]

13. Active co2 transporter facilitator (tilacoide)
   3 H+ [cytosol] + H2O [cytosol] + NADPH [cytosol] + Plastoquinone [thylakoid lumen] + CO2 [periplasm] => NADP+ [cytosol] + Bicarbonate [cytosol] + 3 H+ [thylakoid lumen] + Plastoquinol [thylakoid lumen]

14. succinate transport via diffusion (periplasm to cytosol)
   H+ [periplasm] + Succinate [periplasm] <=> H+ [cytosol] + Succinate [cytosol]

15. SUCD2pp
   Plastoquinone [periplasm] + FADH2 [extracellular space] => Plastoquinol [periplasm] + FAD [cytosol]

16. glycine transport via ABC system
   ATP [cytosol] + H2O [cytosol] + Glycine [periplasm] => ADP [cytosol] + H+ [cytosol] + Phosphate [cytosol] + Glycine [cytosol]

17. Glucosylglycerol transport via diffusion (extracellular to periplasm)
   2-(beta-D-Glucosyl)-sn-glycerol [extracellular space] <=> 2-(beta-D-Glucosyl)-sn-glycerol [periplasm]

18. Glucosylglycerol ABC transporter (periplasm)
   ATP [cytosol] + H2O [cytosol] + 2-(beta-D-Glucosyl)-sn-glycerol [periplasm] => ADP [cytosol] + H+ [cytosol] + Phosphate [cytosol] + 2-(beta-D-Glucosyl)-sn-glycerol [cytosol]

19. pyruvate transport via diffusion (periplasm to cytosol)
   H+ [periplasm] + Citrate [periplasm] <=> H+ [cytosol] + Citrate [cytosol]

20. SUCD2u
   Plastoquinone [thylakoid lumen] + FADH2 [extracellular space] => Plastoquinol [thylakoid lumen] + FAD [cytosol]

21. Ni (Ni+2) transport via diffusion (extracellular to periplasm)
   nickel [extracellular space] <=> nickel [periplasm]

22. Nickle (Ni+2) ABC transporter (periplasm)
   ATP [cytosol] + H2O [cytosol] + nickel [periplasm] => ADP [cytosol] + H+ [cytosol] + Phosphate [cytosol] + nickel [cytosol]

23. L-serine transport via ABC system (periplasm)
   ATP [cytosol] + H2O [cytosol] + L-Serine [periplasm] => ADP [cytosol] + H+ [cytosol] + Phosphate [cytosol] + L-Serine [cytosol]

24. NDH2_pp
   H+ [cytosol] + NADH [cytosol] + Plastoquinone [periplasm] => NAD+ [cytosol] + Plastoquinol [periplasm]

25. Malate transport via diffusion (periplasm to cytosol)
   H+ [periplasm] + L-Malate [periplasm] <=> H+ [cytosol] + L-Malate [cytosol]

26. Potasium transport via diffusion (extracellular to periplasm)
   potassium [extracellular space] <=> potassium [periplasm]

27. Potasium ireversible transport (periplasm)
   H+ [periplasm] + potassium [periplasm] => H+ [cytosol] + potassium [cytosol]

28. TRAP system glutamate simport (periplasm)
   H+ [periplasm] + L-Glutamate [periplasm] => H+ [cytosol] + L-Glutamate [cytosol]

29. fumarate transport via diffusion (periplasm to cytosol)
   H+ [periplasm] + Fumarate [periplasm] <=> H+ [cytosol] + Fumarate [cytosol]

30. Active co2 transporter facilitator (periplasm)
   3 H+ [cytosol] + H2O [cytosol] + NADPH [cytosol] + Plastoquinone [periplasm] + CO2 [periplasm] => NADP+ [cytosol] + Bicarbonate [cytosol] + 3 H+ [periplasm] + Plastoquinol [periplasm]

31. O2 transport (diffusion), pp
   O2 [periplasm] <=> O2 [cytosol]

32. BiomassPept
   Peptidoglycan subunit of Synechocystis sp. PCC8603 [periplasm] + 0.83 ATP [cytosol] + 0.83 H2O [cytosol] => 0.83 ADP [cytosol] + 0.83 Phosphate [cytosol] + 0.83 H+ [cytosol] + Biomass Peptidoglycan [periplasm]

33. 23DBtex
   butane-2,3-diol [extracellular space] <=> butane-2,3-diol [periplasm]

34. 23DBtpp
   butane-2,3-diol [periplasm] <=> butane-2,3-diol [cytosol]

35. iron (III) transport via ABC system, EC 3.6.3.30
   ATP [cytosol] + H2O [cytosol] + Fe3+ [periplasm] => ADP [cytosol] + H+ [cytosol] + Phosphate [cytosol] + Fe3+ [cytosol]